1262930.0 (lanl/friendlyNets): Vitamin B6 metabolism
Organism: Prevotella sp. CAG:5226
4 reactions and 4 genes.
The model file names no subsystems; reactions are grouped by the subsystem or pathway that their identifiers have in BiGG, VMH, KEGG or MetaCyc, so a group may be only a fragment of its pathway.

1. pyridoxine 5'-phosphate synthase (rxn04070_c0), EC 2.6.99.2
   1-deoxy-D-xylulose5-phosphate + 3-Amino-2-oxopropyl phosphate => Phosphate + Pyridoxine phosphate + 2 H2O + H+  (cytosol)
   Genes: CDA43141.1

2. NAD-dependent threonine 4-phosphate dehydrogenase (rxn03951_c0), EC 1.1.1.262
   4-(Phosphonooxy)-threonine + NAD <=> 2-Amino-3-oxo-4-phosphonooxybutyrate + NADH + H+  (cytosol)
   Genes: CDA45764.1

3. 4-phospho-D-erythronate:NAD+ 2-oxidoreductase (rxn02939_c0), EC 1.1.1.290
   4-Phosphoerythronate + NAD <=> 2-Oxo-3-hydroxy-4-phosphobutanoate + NADH + H+  (cytosol)
   Genes: CDA46030.1

4. O-Phospho-4-hydroxy-L-threonine:2-oxoglutarate aminotransferase (rxn03445_c0), EC 2.6.1.52
   2-Oxoglutarate + 4-(Phosphonooxy)-threonine <=> L-Glutamate + 2-Oxo-3-hydroxy-4-phosphobutanoate  (cytosol)
   Genes: CDA42753.1

Genes: CDA43141.1, CDA45764.1, CDA46030.1, CDA42753.1